nucleoside and nucleotide degradation (archaea) in Lachnobacterium bovis NK4B19
Subsystem of Lachnobacterium_bovis_NK4B19_[LacbovNK4B19_FD]-draft (thh32/MiMiC2), a genome-scale metabolic model of Lachnobacterium bovis NK4B19. It holds 3 reactions and 1 gene.

reaction | equation | compartment | EC | gene rule | PMID
Deoxyguanosine:orthophosphate ribosyltransferase | Phosphate + Deoxyguanosine ⇌ deoxyribose-1-phosphate + Guanine | cytosol | 2.4.2.2, 2.4.2.4 | scaffold00002_75116_73878 | -
deoxyuridine:orthophosphate 2-deoxy-D-ribosyltransferase | Phosphate + Deoxyuridine ⇌ Uracil + deoxyribose-1-phosphate | cytosol | 2.4.2.2, 2.4.2.4 | scaffold00002_75116_73878 | -
Deoxyinosine:orthophosphate ribosyltransferase | Phosphate + Deoxyinosine ⇌ HYXN + deoxyribose-1-phosphate | cytosol | 2.4.2.2, 2.4.2.4 | scaffold00002_75116_73878 | -